AGORA2 Enterococcus faecalis T2: genome-scale metabolic model of Enterococcus faecalis T2 (version 2.01)
AGORA2 reconstructs the metabolism of human-associated microbes: drafts from KBase/ModelSEED refined with the DEMETER pipeline (Heinken et al. 2023, PMID 36658342).

The model has 1564 reactions, 1491 metabolites and 1157 genes. Metabolites by compartment: cytosol 1317, extracellular space 174.

Subsystems (reactions, genes):
- Exchange/demand reaction: 188, 140
- Transport, extracellular: 176, 206
- Glycerophospholipid metabolism: 174, 58
- Fatty acid synthesis: 117, 7
- Nucleotide interconversion: 68, 53
- Cell wall biosynthesis: 67, 48
- Glycolysis/gluconeogenesis: 35, 67
- Xenobiotics metabolism: 33, 29
- Pentose phosphate pathway: 27, 35
- Folate metabolism: 27, 30
- Ubiquinone and other terpenoid-quinone biosynthesis: 25, 12
- Pyruvate metabolism: 24, 44
- Arginine and proline metabolism: 24, 41
- Purine catabolism: 23, 31
- Pyrimidine synthesis: 22, 17
- Fructose and mannose metabolism: 21, 33
- Methionine and cysteine metabolism: 19, 31
- Pyrimidine catabolism: 19, 21
- Peptide metabolism: 18, 2
- Flavonoid, isoflavonoid, and polyphenol metabolism: 18, 17
- Valine, leucine, and isoleucine metabolism: 17, 11
- Pentose and glucuronate interconversions: 16, 27
- Reactions with no subsystem: 16, 19
- Aminosugar metabolism: 15, 24
- Glycine, serine, alanine, and threonine metabolism: 14, 17
- Phenylalanine metabolism: 14, 19
- NAD metabolism: 14, 16
- Miscellaneous: 13, 21
- Starch and sucrose metabolism: 13, 24
- CoA synthesis: 12, 15
- Vitamin B12 metabolism: 12, 2
- Purine synthesis: 11, 14
- Terpenoid backbone biosynthesis: 10, 10
- Galactose metabolism: 10, 19
- Thiamine metabolism: 10, 19
- Lysine metabolism: 9, 13
- Propanoate metabolism: 9, 15
- Glutamate metabolism: 9, 12
- Tyrosine metabolism: 8, 14
- Alanine and aspartate metabolism: 8, 9
- Vitamin B2 metabolism: 8, 12
- Plant polysaccharide degradation: 7, 6
- Heme synthesis: 7, 1
- Squalene and cholesterol synthesis: 7, 14
- Vitamin B6 metabolism: 6, 8
- Beta-alanine metabolism: 6, 9
- Sulfur metabolism: 6, 14
- Sphingolipid metabolism: 6, 11
- Drug metabolism: 6, 7
- Glutathione metabolism: 6, 8
- Urea cycle: 6, 8
- Glyoxylate and dicarboxylate metabolism: 5, 4
- Tryptophan metabolism: 5, 3
- Fatty acid oxidation: 5, 10
- N-glycan degradation: 5, 10
- Vitamin A metabolism: 5, 8
- Citric acid cycle: 5, 8
- Nucleotide sugar metabolism: 5, 12
- Cholesterol metabolism: 5, 6
- O-glycan degradation: 5, 6
- Inositol phosphate metabolism: 5, 5
- Selenoamino acid metabolism: 5, 8
- Nucleotide salvage pathway: 4, 8
- Histidine metabolism: 4, 4
- Others: 4, 7
- Benzoate degradation: 3, 2
- Zeatin biosynthesis: 3, 3
- Butanoate metabolism: 3, 4
- Ascorbate and aldarate metabolism: 3, 4
- Biotin metabolism: 3, 7
- Cyanoamino acid metabolism: 2, 3
- Tropane, piperidine and pyridine alkaloid biosynthesis: 2, 1
- Atrazine degradation: 2, 2
- C5-branched dibasic acid metabolism: 2, 3
- Vitamin C metabolism: 2, 1
- Bile acid metabolism: 2, 7
- Geraniol degradation: 2, 4
- tRNA Charging: 2, 1
- Lipopolysaccharide biosynthesis: 2, 3
- Histone phosphorylation: 2, 4
- Limonene and pinene degradation: 2, 2
- Unassigned: 2, 8
- ROS detoxification: 2, 5
- Taurine and hypotaurine metabolism: 2, 2
- Carbon fixation pathways in prokaryotes: 1, 1
- Aminobenzoate degradation: 1, 3
- Methane metabolism: 1, 2
- Caffeine metabolism: 1, 1
- Toluene degradation: 1, 1
- Nicotine degradation: 1, 1
- Heparan sulfate degradation: 1, 2
- Tetrahydrobiopterin metabolism: 1, 1
- Xylene degradation: 1, 1
- Glycosphingolipid metabolism: 1, 4
- Steroid metabolism: 1, 1
- Biosynthesis of siderophore group nonribosomal peptides: 1, 2
- Primary amine metabolism: 1, 3
- Chloroalkane and chloroalkene degradation: 1, 1
- Oxidative phosphorylation: 1, 2
- Lipoate metabolism: 1, 2
- CoA catabolism: 1, 1
- Bile acid synthesis: 1, 4